One subsystem of Path2Models BMID000000142132, a genome-scale metabolic model of Escherichia coli O78:H11 (strain H10407 / ETEC): 23 reactions and 26 genes.
The model assigns no subsystems; reactions are grouped by the KEGG pathway of their KEGG reaction, so a group may be only a fragment of its pathway. Arrows are two-way because the pipeline did not curate directions.

1. selenophosphate:L-seryl-tRNASec selenium transferase, EC 2.9.1.1
   H(+) + phosphate + L-selenocysteinyl-tRNA(Sec) ⇌ selenophosphate + L-seryl-tRNA(Sec)  (intracellular)
   Genes: ETEC_3835
   KEGG R08219

2. L-serine:tRNASec ligase (AMP-forming), EC 6.1.1.11
   H(+) + ATP + L-serine + tRNA(Sec) ⇌ diphosphate(3-) + AMP + L-seryl-tRNA(Sec)  (intracellular)
   Genes: ETEC_0961
   KEGG R08218

3. L-glutamate:tRNA(Glu) ligase (AMP-forming), EC 6.1.1.17, 6.1.1.24
   ATP + L-glutamate + tRNA(Glu) ⇌ diphosphate(3-) + AMP + L-glutamyl-tRNA(Glu)  (intracellular)
   Genes: ETEC_2516
   KEGG R05578

4. L-Isoleucine:tRNA(Ile) ligase (AMP-forming), EC 6.1.1.5
   H(+) + diphosphate(3-) + AMP + L-isoleucyl-tRNA(Ile) ⇌ L-isoleucine zwitterion + ATP + tRNA(Ile)  (intracellular)
   Genes: ETEC_0026
   KEGG R03656

5. L-Asparagine:tRNA(Asn) ligase (AMP-forming), EC 6.1.1.22
   H(+) + diphosphate(3-) + AMP + Asn-tRNA(Asn) ⇌ L-asparagine zwitterion + ATP + tRNA(Asn)  (intracellular)
   Genes: ETEC_0998
   KEGG R03648

6. L-Histidine:tRNA(His) ligase (AMP-forming), EC 6.1.1.21
   H(+) + diphosphate(3-) + AMP + L-histidyl-tRNA(His) ⇌ L-histidine zwitterion + ATP + tRNA(His)  (intracellular)
   Genes: ETEC_2671
   KEGG R03655

7. L-Phenylalanine:tRNA(Ala) ligase (AMP-forming), EC 6.1.1.20
   H(+) + diphosphate(3-) + AMP + L-phenylalanyl-tRNA(Phe) ⇌ ATP + tRNA(Phe) + L-phenylalanine  (intracellular)
   Genes: ETEC_1746 or ETEC_1747
   KEGG R03660

8. L-Arginine:tRNA(Arg) ligase (AMP-forming), EC 6.1.1.19
   2 H(+) + diphosphate(3-) + AMP + Arg-tRNA(Arg) ⇌ ATP + L-argininium(1+) + tRNA(Arg)  (intracellular)
   Genes: ETEC_1909
   KEGG R03646

9. L-Glutamine:tRNA(Gln) ligase (AMP-forming), EC 6.1.1.18
   H(+) + diphosphate(3-) + AMP + Gln-tRNA(Gln) ⇌ ATP + L-glutamine zwitterion + tRNA(Gln)  (intracellular)
   Genes: ETEC_0697
   KEGG R03652

10. L-Cysteine:tRNA(Cys) ligase (AMP-forming), EC 6.1.1.16
   H(+) + ATP + L-cysteine zwitterion + tRNA(Cys) ⇌ diphosphate(3-) + AMP + L-cysteinyl-tRNA(Cys)  (intracellular)
   Genes: ETEC_0578
   KEGG R03650

11. glycine:tRNA(Gly) ligase (AMP-forming), EC 6.1.1.14
   H(+) + diphosphate(3-) + AMP + glycyl-tRNA(Gly) ⇌ glycine + ATP + tRNA(Gly)  (intracellular)
   Genes: ETEC_3803 or ETEC_3804
   KEGG R03654

12. L-Aspartate:tRNA(Asp) ligase (AMP-forming), EC 6.1.1.12, 6.1.1.23
   ATP + L-aspartate(1-) + tRNA(Asp) ⇌ diphosphate(3-) + AMP + L-aspartyl-tRNA(Asn)  (intracellular)
   Genes: ETEC_1899
   KEGG R05577

13. L-Serine:tRNA(Ser) ligase (AMP-forming), EC 6.1.1.11
   H(+) + diphosphate(3-) + AMP + L-seryl-tRNA(Ser) ⇌ ATP + L-serine + tRNA(Ser)  (intracellular)
   Genes: ETEC_0961
   KEGG R03662

14. L-Methionine:tRNAMet ligase (AMP-forming), EC 6.1.1.10
   H(+) + diphosphate(3-) + AMP + Met-tRNA(Met) ⇌ ATP + L-methionine zwitterion + tRNA(Met)  (intracellular)
   Genes: ETEC_2252
   KEGG R03659

15. L-Valine:tRNAVal ligase (AMP-forming), EC 6.1.1.9
   H(+) + diphosphate(3-) + AMP + L-valyl-tRNA(Val) ⇌ L-valine zwitterion + ATP + tRNA(Val)  (intracellular)
   Genes: ETEC_4604
   KEGG R03665

16. L-Alanine:tRNA(Ala) ligase (AMP-forming), EC 6.1.1.7
   H(+) + diphosphate(3-) + AMP + Ala-tRNA(Ala) ⇌ ATP + L-alanine zwitterion + tRNA(Ala)  (intracellular)
   Genes: ETEC_2888
   KEGG R03038

17. L-Lysine:tRNALys ligase (AMP-forming), EC 6.1.1.6
   H(+) + ATP + L-lysinium(1+) + MNXM95609 ⇌ diphosphate(3-) + AMP + L-lysyl-tRNA(Lys)  (intracellular)
   Genes: ETEC_3083 or ETEC_4440 or ETEC_4504
   KEGG R03658

18. L-Leucine:tRNA(Leu) ligase (AMP-forming), EC 6.1.1.4
   H(+) + diphosphate(3-) + AMP + Leu-tRNA(Leu) ⇌ L-leucine zwitterion + ATP + tRNA(Leu)  (intracellular)
   Genes: ETEC_0670
   KEGG R03657

19. L-Threonine:tRNA(Thr) ligase (AMP-forming), EC 6.1.1.3
   H(+) + diphosphate(3-) + AMP + L-threonyl-tRNA(Thr) ⇌ L-threonine zwitterion + ATP + tRNA(Thr)  (intracellular)
   Genes: ETEC_1751
   KEGG R03663

20. L-Tryptophan -tRNA(Trp) ligase (AMP-forming), EC 6.1.1.2
   H(+) + diphosphate(3-) + AMP + L-tryptophyl-tRNA(Trp) ⇌ ATP + tRNA(Trp) + L-tryptophan zwitterion  (intracellular)
   Genes: ETEC_3634
   KEGG R03664

21. L-Tyrosine:tRNA(Tyr) ligase (AMP-forming), EC 6.1.1.1
   H(+) + diphosphate(3-) + AMP + L-tyrosyl-tRNA(Tyr) ⇌ ATP + L-tyrosine zwitterion + tRNA(Tyr)  (intracellular)
   Genes: ETEC_1672
   KEGG R02918

22. L-proline:tRNA(Pro) ligase (AMP-forming), EC 6.1.1.15
   H(+) + diphosphate(3-) + AMP + L-prolyl-tRNA(Pro) ⇌ L-proline + ATP + tRNA(Pro)  (intracellular)
   Genes: ETEC_0190
   KEGG R03661

23. 10-Formyltetrahydrofolate:L-methionyl-tRNA N-formyltransferase, EC 2.1.2.9
   (6S)-5,6,7,8-tetrahydrofolate + N-formylmethionyl-tRNA(fMet) ⇌ 10-formyltetrahydrofolate(2-) + Met-tRNA(Met)  (intracellular)
   Genes: ETEC_3539
   KEGG R03940

Subsystem: Aminoacyl-tRNA biosynthesis